kh2_transposed_filled_constrained (YahyaFarooqi/AntiGEM): genome-scale metabolic model of Bacillus subtilis subsp. subtilis str. 168
File kh2_transposed_filled_constrained.xml in the GitHub repository YahyaFarooqi/AntiGEM.

The model has 336 reactions, 339 metabolites and 336 genes. Metabolites by compartment: cytosol 321, extracellular space 18.
The model file names no subsystems; reactions are grouped by the subsystem or pathway that their identifiers have in BiGG, VMH, KEGG or MetaCyc, so a group may be only a fragment of its pathway.

Subsystems (reactions, genes):
- Lipids: 28, 21
- Cofactor and Prosthetic Group Biosynthesis: 24, 24
- Nucleotide Salvage Pathway: 23, 18
- Exchange and demand reactions: 17, 0
- Membrane Lipid Metabolism: 17, 10
- Cell Envelope Biosynthesis: 17, 18
- Purine and Pyrimidine Biosynthesis: 16, 15
- Valine, leucine, and isoleucine metabolism: 15, 14
- Tyrosine, Tryptophan, and Phenylalanine Metabolism: 12, 13
- Arginine and proline metabolism: 11, 16
- Glycolysis / Gluconeogenesis: 10, 14
- Amino acids and related molecules: 9, 10
- Threonine and Lysine Metabolism: 9, 11
- Transport: 9, 16
- Cell wall: 9, 13
- Folate Metabolism: 8, 10
- Transport, extracellular: 8, 6
- Citric Acid Cycle: 7, 12
- Methionine Metabolism: 7, 6
- Pentose phosphate pathway: 7, 5
- Fatty acid synthesis: 7, 9
- Histidine metabolism: 6, 6
- Fatty Acid Degradation: 5, 9
- Alternate Carbon Metabolism: 5, 4
- Alanine and Aspartate Metabolism: 4, 6
- Glycine and Serine Metabolism: 4, 4
- Nucleotides and nucleic acids: 3, 5
- Valine, leucine and isoleucine degradation: 3, 4
- Pyruvate metabolism: 2, 2
- Coenzymes and prosthetic groups: 2, 2
- Biomass and maintenance functions: 2, 0
- Oxidative Phosphorylation: 2, 12
- Nucleotide Metabolism: 2, 2
- Membrane bioenergetics: 2, 7
- Terpenoid backbone biosynthesis: 2, 0
- Teichoic acid biosynthesis: 2, 3
- Glutamate metabolism: 2, 3
- Anaplerotic Reactions: 2, 2
- Ubiquinone and other terpenoid-quinone biosynthesis: 1, 1
- Carbohydrate Metabolism: 1, 1
- Sulfur metabolism: 1, 1
- Alternate Carbon, Butanediol Metabolism: 1, 7
- Purine metabolism (De novo): 1, 2
- ROS Detoxification: 1, 3
- Cholesterol metabolism: 1, 0
- Purine metabolism: 1, 1
- Folate biosynthesis: 1, 1
- Butanoate metabolism: 1, 0
- Glycerophospholipid metabolism: 1, 1
- Pyrimidine metabolism: 1, 1
- Nucleotides: 1, 1
- Carbohydrates and related molecules: 1, 3
- Phosphate and sulfur: 1, 2
- Aminosugars metabolism: 1, 2

Biomass reaction B subtilis biomass  demand: 0.000367 10-Formyltetrahydrofolate + 0.266902 L-Alanine + 0.00467 AMP + 0.193021 L-Arginine + 0.147987 L-Asparagine + 0.148014 L-Aspartate + 105.053 ATP + 0.003205 Calcium + 5e-06 Cardiolipin B subtilis + 0.000251 CDP + 0.001042 CMP + 0.038902 CTP + 0.05699 L-Cysteine + 0.00011 Diglucosyl 1 2 diacylglycerol + 0.022982 DATP + 0.01738 DCTP + 0.017398 DGTP + 0.022899 DTTP + 0.00345 Iron (Fe3+) + 0.00018 GDP + 0.260335 L-Glutamine + 0.260378 L-Glutamate + 0.408288 Glycine + 0.000503 GMP + 0.003624 Glycerol teichoic acid n45 unlinked unsubstituted + 0.002347 Glycerol teichoic acid n45 unlinked D ala substituted + 0.001819 Glycerol teichoic acid n45 unlinked glucose substituted + 0.062667 GTP + 105 H2O + 0.081739 L-Histidine + 0.269905 L-Isoleucine + 0.706312 Potassium + 0.346445 L-Leucine + 7e-06 Lipoteichoic acid n24 linked glucose substituted + 6e-06 Lipoteichoic acid n24 linked N acetyl D glucosamine + 1.8e-05 Lipoteichoic acid n24 linked D alanine substituted + 1.5e-05 Lipoteichoic acid n24 linked unsubstituted + 0.323093 L-Lysine + 2.2e-05 Lysylphophatidylglycerol + 8.6e-05 Monoglucosyl 1 2 diacylglycerol + 0.113326 L-Methionine + 0.101714 Magnesium + 0.000266 Menaquinol 7 + 0.016164 Nicotinamide adenine dinucleotide + 0.000934 Nicotinamide adenine dinucleotide phosphate + 0.000216 Nicotinamide adenine dinucleotide phosphate - reduced + 0.101817 Peptidoglycan subunit of Bacillus subtilis + 0.000176 Phosphatidylglycerol B subtils + 0.175939 L-Phenylalanine + 0.000918 Diphosphate + 0.160642 L-Proline + 0.00056 Phosphatidylethanolamine B subtilis + 0.216213 L-Serine + 6.6e-05 Triglucosyl 1 2 diacylglycerol + 0.003112 Minor teichoic acid acetylgalactosamine glucose phosphate n30 + 0.186317 L-Threonine + 0.054336 L-Tryptophan + 0.110824 L-Tyrosine + 0.041501 UTP + 0.306734 L-Valine => 104.997 ADP + 105 H+ + 104.986 Phosphate